One subsystem of Gut microbiome atlas model msp_0823, a genome-scale metabolic model of [Ruminococcus] sp. CAG:724 (metagenomic species pangenome msp_0823): 13 reactions.
The model file names no subsystems; reactions are grouped by the subsystem or pathway that their identifiers have in BiGG, VMH, KEGG or MetaCyc, so a group may be only a fragment of its pathway.

1. ATP:D-ribose 5-phosphotransferase, EC 2.7.1.15
   ATP + D-Ribose -> ADP + ribose-5-phosphate  (cytosol)

2. ATP:D-ribose-5-phosphate pyrophosphotransferase, EC 2.7.6.1
   ATP + ribose-5-phosphate -> AMP + PRPP  (cytosol)

3. D-Ribose-5-phosphate ketol-isomerase, EC 5.3.1.6
   ribose-5-phosphate <-> D-Ribulose5-phosphate  (cytosol)

4. D-Ribulose-5-phosphate 3-epimerase, EC 5.1.3.1
   D-Ribulose5-phosphate <-> D-Xylulose5-phosphate  (cytosol)

5. D-Ribose 1,5-phosphomutase, EC 5.4.2.2, 5.4.2.7
   Ribose 1-phosphate <-> ribose-5-phosphate  (cytosol)

6. beta-D-Glucose:NAD+ 1-oxoreductase, EC 1.1.1.47
   NAD + beta-D-Glucose <-> NADH + H+ + Gluconolactone  (cytosol)

7. beta-D-Glucose:NADP+ 1-oxoreductase, EC 1.1.1.47
   NADP + beta-D-Glucose <-> NADPH + H+ + Gluconolactone  (cytosol)

8. ATP:2-dehydro-3-deoxy-D-gluconate 6-phosphotransferase, EC 2.7.1.45
   ATP + 2-keto-3-deoxygluconate -> ADP + 2-Keto-3-deoxy-6-phosphogluconate  (cytosol)

9. 2-dehydro-3-deoxy-D-gluconate-6-phosphate, EC 4.1.2.14
   2-Keto-3-deoxy-6-phosphogluconate <-> Pyruvate + Glyceraldehyde3-phosphate  (cytosol)

10. 2-Deoxy-D-ribose-5-phosphate acetaldehyde-lyase, EC 4.1.2.4
   deoxyribose-5-phosphate <-> Acetaldehyde + Glyceraldehyde3-phosphate  (cytosol)

11. Sedoheptulose-7-phosphate:D-glyceraldehyde-3-phosphate, EC 2.2.1.1
   Glyceraldehyde3-phosphate + Sedoheptulose7-phosphate -> ribose-5-phosphate + D-Xylulose5-phosphate  (cytosol)

12. 2-Deoxy-D-ribose 1-phosphate 1,5-phosphomutase, EC 5.4.2.7
   deoxyribose-1-phosphate <-> deoxyribose-5-phosphate  (cytosol)

13. Deoxyribokinase, EC 2.7.1.15
   ADP + deoxyribose-5-phosphate <-> ATP + Thyminose  (cytosol)

Subsystem: Pentose phosphate pathway